AGORA2 Bacteroides sp 2 1 33B: Glyoxylate and dicarboxylate metabolism
Organism: Bacteroides sp 2 1 33B
5 reactions and 6 genes.

reaction | equation | compartment | EC | gene rule | PMID
Glycolaldehyde Dehydrogenase | glycolaldehyde + H2O + NAD+ → glycolate + 2 H+ + NADH | cytosol | 1.2.1.21 | - | -
Glycolate dehydrogenase (NAD) | glyoxylate + H+ + NADH → glycolate + NAD+ | cytosol | 1.1.1.26 | 469589.3.peg.1616 | -
Glycolate Dehydrogenase (NADP) | glyoxylate + H+ + NADPH → glycolate + NADP+ | cytosol | 1.1.1.79 | 469589.3.peg.1616 | -
hydroxypyruvate isomerase | 3-hydroxypyruvate ⇌ 2-Hydroxy-3-oxopropanoate | cytosol | 5.3.1.22 | 469589.3.peg.3646 | -
Phosphoglycolate Phosphatase | 2-phosphonatoglycolate(3-) + H2O → glycolate + phosphate | cytosol | 3.1.3.18 | 469589.3.peg.1334 or 469589.3.peg.3184 or 469589.3.peg.339 or 469589.3.peg.355 | -

Genes: 469589.3.peg.1616, 469589.3.peg.3646, 469589.3.peg.1334, 469589.3.peg.3184, 469589.3.peg.339, 469589.3.peg.355